Organism: Escherichia coli
Category: Metabolic

Summary:
Phospholipids are membrane components in E. coli. The major phospholipids of E. coli are phosphatidylethanolamine, phosphatidylglycerol and cardiolipin. All phospholipids contain sn-glycerol-3-phosphate esterified with fatty acids at the sn-1 and sn-2 positions. The reaction starts from a glycerone phosphate (dihydroxyacetone phosphate) produced in glycolysis. The glycerone phosphate is transformed to a sn-glycerol 3-phosphate (glycerol 3 phosphate) by NADPH driven glycerol-3-phosphate dehydrogenase. Sn-glycerol 3-phosphate is transformed to a 1-acyl-sn-glycerol 3-phosphate(1-oleyl-2-lyso-phosphatidate , 1-palmitoylglycerol 3-phosphate , 1-stearoyl-sn-glycerol 3-phosphate). This can be achieve by a sn-glycerol-3-phosphate 1-0-acyltransferase that interacts either with a long-chain acyl-CoA or with an acyl-[acp]. The 1-acyl-sn-glycerol 3-phosphate is transformed into a 1,2-diacyl-sn-glycerol 3-phosphate through a 1-acylglycerol-3-phosphate O-acyltransferase. This compound is then converted into a CPD-diacylglycerol through a CTP (phosphatidate cytididyltransferase. CPD-diacylglycerol can be transformed either to a L-1-phosphatidylserine or a L-1-phosphatidylglycerol-phosphate through a phosphatidylserine synthase or a phosphatidylglycerophosphate synthase respectively. The L-1-phosphatidylserine transforms into L-1-phosphatidylethanolamine through a phosphatidylserine decarboxylase, o the other hand L-1-phosphatidylglycerol-phosphate gets transformed into a L-1-phosphatidyl-glycerol through a phosphatidylglycerophosphatase. These 2 products combines produce a cardiolipin and a ethanolamine. The L-1 phosphatidyl-glycerol can also interact with cardiolipin synthase resulting in a glycerol and a cardiolipin.

References:
PMID 26443744

Pathway: Phospholipid Biosynthesis CL(10:0/16:1(9Z)/18:0/24:1(9Z)) (PW757091)